Cardiolipin Biosynthesis CL(10:0/13:0/22:0/25:0) (SMP0177154, PW178846)

Organism: Homo sapiens
Category: Metabolic

Description
Cardiolipin (CL) is an important component of the inner mitochondrial membrane where it constitutes about 20% of the total lipid composition. It is essential for the optimal function of numerous enzymes that are involved in mitochondrial energy metabolism (Wikipedia). Cardiolipin biosynthesis occurs mainly in the mitochondria, but there also exists an alternative synthesis route for CDP-diacylglycerol that takes place in the endoplasmic reticulum. This second route may supplement this pathway. All membrane-localized enzymes are coloured dark green in the image. First, dihydroxyacetone phosphate (or glycerone phosphate) from glycolysis is used by the cytosolic enzyme glycerol-3-phosphate dehydrogenase [NAD(+)] to synthesize sn-glycerol 3-phosphate. Second, the mitochondrial outer membrane enzyme glycerol-3-phosphate acyltransferase esterifies an acyl-group to the sn-1 position of sn-glycerol 3-phosphate to form 1-acyl-sn-glycerol 3-phosphate (lysophosphatidic acid or LPA). Third, the enzyme 1-acyl-sn-glycerol-3-phosphate acyltransferase converts LPA into phosphatidic acid (PA or 1,2-diacyl-sn-glycerol 3-phosphate) by esterifying an acyl-group to the sn-2 position of the glycerol backbone. PA is then transferred to the inner mitochondrial membrane to continue cardiolipin synthesis. Fourth, magnesium-dependent phosphatidate cytidylyltransferase catalyzes the conversion of PA into CDP-diacylglycerol. Fifth, CDP-diacylglycerol--glycerol-3-phosphate 3-phosphatidyltransferase synthesizes phosphatidylglycerophosphate (PGP). Sixth, phosphatidylglycerophosphatase and protein-tyrosine phosphatase dephosphorylates PGP to form phosphatidylglycerol (PG). Last, cardiolipin synthase catalyzes the synthesis of cardiolipin by transferring a phosphatidyl group from a second CDP-diacylglycerol to PG. It requires a divalent metal cation cofactor.

Proteins
Glycerol-3-phosphate dehydrogenase [NAD(+)], cytoplasmic (GPD1, P21695); 1-Acyl-sn-glycerol-3-phosphate acyltransferase epsilon (AGPAT5, Q9NUQ2); Phosphatidate cytidylyltransferase 2 (CDS2, O95674); CDP-diacylglycerol--glycerol-3-phosphate 3-phosphatidyltransferase, mitochondrial (PGS1, Q32NB8); Phosphatidylglycerophosphatase and protein-tyrosine phosphatase 1 (PTPMT1, Q8WUK0); Cardiolipin synthase (CRLS1, Q9UJA2); Glycerol-3-phosphate acyltransferase

Genes in the diagram
GPAM

Metabolites
CDP-DG(22:0/25:0); Coenzyme A; Cytidine monophosphate; Cytidine triphosphate; Decanoyl-CoA; Dihydroxyacetone phosphate; Glycerol 3-phosphate; Hydrogen Ion; LysoPA(10:0/0:0); NAD; NADH; PA(10:0/13:0); PG(16:0/16:0); Phosphate; Pyrophosphate; Tridecanoyl-CoA; Water

Reactions among these elements
1. Dihydroxyacetone phosphate + NADH => Glycerol 3-phosphate + NAD; catalysed by Glycerol-3-phosphate dehydrogenase [NAD(+)], cytoplasmic (GPD1)
2. Decanoyl-CoA + Glycerol 3-phosphate => Coenzyme A + LysoPA(10:0/0:0); catalysed by Glycerol-3-phosphate acyltransferase (GPAM), glycerol-3-phosphate acyltransferase
3. LysoPA(10:0/0:0) + Tridecanoyl-CoA => Coenzyme A + PA(10:0/13:0); catalysed by 1-Acyl-sn-glycerol-3-phosphate acyltransferase epsilon

References
PMID 16678169, PMID 21173190, PMID 22409430, PMID 18238778, PMID 16460752, PMID 24549054, PMID 7772607, PMID 14702039, PMID 17974005